# Vancomycin resistance - Xanthomonas sp. SI
KEGG pathway xai01502
Organism: Xanthomonas sp. SI (Prokaryotes > Bacteria > other Gammaproteobacteria > Xanthomonas)
Derived from the reference map by orthology, which does not show that the pathway is active here.
Only part of this genome's gene assignments is listed here.
Class: Human Diseases > Drug resistance: antimicrobial

[Genes]
  mraY (HEP75_03486): (GenBank) phospho-N-acetylmuramoyl-pentapeptide-transferase [K01000; EC 2.7.8.13]
  HEP75_03703: alanine racemase [K01775; EC 5.1.1.1]
  HEP75_03482: D-alanine--D-alanine ligase [K01921; EC 6.3.2.4]
  HEP75_03487: UDP-N-acetylmuramoylalanyl-D-glutamyl-2,6-diaminopimelate--D-alanyl-D-alanine ligase [K01929; EC 6.3.2.10]
  HEP75_03484: undecaprenyldiphospho-muramoylpentapeptide beta-N-acetylglucosaminyltransferase [K02563; EC 2.4.1.227]
  HEP75_03001: peptidase [K07260; EC 3.4.17.14]
  HEP75_00536: D-alanyl-D-alanine dipeptidase [K08641; EC 3.4.13.22]
